One subsystem of AGORA2 Fusobacterium sp 4 8, a genome-scale metabolic model of Fusobacterium sp 4 8, version 2.01: 6 reactions and 4 genes.

reaction | equation | compartment | EC | gene rule | PMID
Ferrochelatase, Cytosol | Fe2+ + Protoporphyrin -> 2 proton + Protoheme | cytosol | - | - | -
glutamate-1-semialdehyde aminotransferase | L-Glutamate 1-semialdehyde <-> 5-Amino-4-oxopentanoate | cytosol | 5.4.3.8 | 469607.5.peg.1473 | -
Porphobilinogen Synthase | 2 5-Amino-4-oxopentanoate -> 2 Water + proton + Porphobilinogen | cytosol | 4.2.1.24 | 469607.5.peg.1569 | -
Hydroxymethylbilane Synthase | Water + 4 Porphobilinogen -> Hydroxymethylbilane + 4 Ammonium | cytosol | 2.5.1.61, 4.3.1.8 | 469607.5.peg.1242 | -
Uroporphyrinogen-Iii Synthase | Hydroxymethylbilane -> Water + Uroporphyrinogen III | cytosol | 4.2.1.75 | 469607.5.peg.1241 | -
Uroporphyrinogen Decarboxylase (Uroporphyrinogen Iii) | 4 proton + Uroporphyrinogen III -> 4 Carbon dioxide + Coproporphyrinogen III | cytosol | 4.1.1.37 | - | -

Subsystem: Heme synthesis